Generated by homology with MetaCyc database (JunGeng/Microbiota-D3): molybdenum cofactor biosynthesis
Organism: an organism or community that the file does not name
5 reactions and 4 genes.

1. cysteine desulfurase;L-cysteine:[protein cysteine] sulfurtransferase (RXN0-308)
   L-cysteine + -Cys- -> L-alanine + C15812  (system)
   Genes: WP_003501731.1
   Rhea 17458; KEGG R07460

2. molybdopterin adenylyltransferase (RXN-8344), EC 2.7.7.75
   ATP + molybdopterin + H+ -> molybdopterin adenine dinucleotide + diphosphate  (system)
   Genes: WP_004462045.1
   Rhea 31332

3. molybdopterin molybdotransferase (RXN-8348), EC 2.10.1.1
   molybdate + molybdopterin adenine dinucleotide + H+ -> AMP + MoO2-molybdopterin cofactor + H2O  (system)
   Genes: WP_004462045.1
   Rhea 35048; KEGG R09735

4. GTP 3',8'-cyclase (RXN-8340), EC 4.1.99.22
   A(H2) + GTP + S-Adenosyl-L-methionine -> an oxidized electron carrier + 5'-deoxyadenosine + (8S)-3',8-cyclo-7,8-dihydroguanosine 5'-triphosphate + L-methionine + H+  (system)
   Genes: WP_004462042.1
   Rhea 26378; KEGG R09394

5. cyclic pyranopterin monophosphate synthase (RXN-17809), EC 4.6.1.17
   (8S)-3',8-cyclo-7,8-dihydroguanosine 5'-triphosphate -> diphosphate + cyclic pyranopterin phosphate  (system)
   Genes: WP_004462039.1
   Rhea 49581

Genes: WP_003501731.1, WP_004462045.1, WP_004462042.1, WP_004462039.1